KBase model GCF_000317935.1: Exchange and demand reactions
Organism: Bordetella parapertussis Bpp5
92 reactions.

Boundary reactions, extracellular space, leaves the system: Gly-Gln; Gly-Cys; L-Aspartate; D-Mannitol; Ubiquinone-8; L-methionine R-oxide; Acetoacetate; Gly-Met; Taurine; Spermidine; gly-asp-L; Vitamin B12; N-Acetyl-D-glucosamine; Fumarate; Butyrate; Gly-Phe; Glycerol-3-phosphate; D-Methionine; Sorbitol; Hg2+; Sucrose; Maltose; Ala-His; Ursin; Cys-Gly; H2S2O3; L-Glutamine; L-Valine; Ala-Gln; Cd2+; BIOT; Cbl; L-alanylglycine; Ala-Leu; L-Methionine S-oxide; L-Glutamate; GLUM; Pb; L-Methionine; Arsenate; CO2; Succinate; Vitamin B12r; Gly-Tyr; ala-L-asp-L; Gly-Leu; ala-L-glu-L; L-Lysine; gly-glu-L; met-L-ala-L; L-Leucine; Ubiquinol-8; 4-Hydroxy-benzylalcohol; Arsenite; gly-pro-L; PPi; Putrescine; TRHL; 2-keto-3-deoxygluconate; Salicin; L-Isoleucine; Dulcose; D-Mannose; L-Lactate; HYXN; Choline; Urea; ala-L-Thr-L; Fe(III)dicitrate; gly-asn-L; Citrate; D-Fructose.
Boundary reactions, extracellular space, both ways: Ca2+; O2; H+; Sulfate; Cl-; Mn2+; fe3; K+; Co2+; Phosphate; Cu2+; Zn2+; Mg; D-Glucose; NH3; Na+; H2O.
Boundary reactions, cytosol, leaves the system: Biomass; glycogen(n-1); S-Adenosyl-4-methylthio-2-oxobutanoate.